# Biosynthesis of various plant secondary metabolites - Escherichia coli APEC O1 (APEC)
KEGG pathway ecv00999
Organism: Escherichia coli APEC O1 (APEC) (Prokaryotes > Bacteria > Enterobacteria > Escherichia)
The steps and any description are KEGG's general ones. This genome's genes are matched to them by orthology.
Class: Metabolism > Biosynthesis of other secondary metabolites

[Reactions]
L-Methionine => S-Adenosyl-L-methionine. Orthophosphate + Diphosphate + S-Adenosyl-L-methionine <=> ATP + L-Methionine + H2O (R00177, EC 2.5.1.6). Catalysed by S-adenosylmethionine synthetase: APECO1_2302, metK (APECO1_3589).
cis-beta-D-Glucosyl-2-hydroxycinnamate => cis-2-Hydroxycinnamate. cis-beta-D-Glucosyl-2-hydroxycinnamate + H2O <=> cis-2-Hydroxycinnamate + D-Glucose (R04998, EC 3.2.1.21). Catalysed by beta-glucosidase: bglX (APECO1_4417).
3-Dehydroshikimate => 3,5-Dehydroshikimate. 3-Dehydroshikimate + NADP+ <=> 3,5-Dehydroshikimate + NADPH + H+ (R12885, EC 1.1.1.25). Catalysed by shikimate dehydrogenase: APECO1_3165.
